hypothetical_demethylation_iNovo (GLBRC/iNovo): Glycine, serine and threonine metabolism
Organism: an organism or community that the file does not name
18 reactions and 20 genes.
The model file names no subsystems; reactions are grouped by the subsystem or pathway that their identifiers have in BiGG, VMH, KEGG or MetaCyc, so a group may be only a fragment of its pathway.

- ATP + L-Aspartate => ADP + 4-Phospho-L-aspartate in the cytosol. ATP:L-aspartate 4-phosphotransferase, encoded by Saro_3304.
- 4-Phospho-L-aspartate + NADPH + H+ => L-Aspartate 4-semialdehyde + Orthophosphate + NADP+ in the cytosol. L-Aspartate-4-semialdehyde:NADP+ oxidoreductase, encoded by Saro_1410.
- Homoserine + NAD+ <=> L-Aspartate 4-semialdehyde + NADH + H+ in the cytosol. L-Homoserine:NAD+ oxidoreductase, encoded by Saro_0019.
- O-Phospho-L-serine + H2O => Serine + Orthophosphate in the cytosol. O-phospho-L-serine phosphohydrolase, encoded by Saro_2259.
- Serine <=> Pyruvate + Ammonia in the cytosol. L-serine ammonia-lyase, encoded by Saro_1100.
- 5,10-Methylenetetrahydrofolate + Glycine + H2O <=> Tetrahydrofolate + Serine in the cytosol. 5,10-Methylenetetrahydrofolate:glycine hydroxymethyltransferase, encoded by Saro_2240.
- CDP-diacylglycerol + Serine => CMP + Phosphatidylserine in the cytosol. CDP-diacylglycerol:L-serine 3-phosphatidyltransferase, encoded by Saro_1367.
- Serine + Indoleglycerol phosphate <=> Tryptophan + D-Glyceraldehyde 3-phosphate + H2O in the cytosol. L-serine hydro-lyase [adding 1-C-(indol-3-yl)glycerol 3-phosphate, encoded by Saro_1301 or Saro_1302.
- S-Aminomethyldihydrolipoylprotein + Tetrahydrofolate => Dihydrolipoylprotein + 5,10-Methylenetetrahydrofolate + Ammonia in the cytosol. S-aminomethyldihydrolipoylprotein:(6S)-tetrahydrofolate aminomethyltransferase, encoded by Saro_1850.
- Dihydrolipoylprotein + NAD+ => Lipoylprotein + NADH + H+ in the cytosol. dihydrolipoylprotein:NAD+ oxidoreductase, encoded by Saro_1178 or Saro_1945.
- Glycine + Lipoylprotein => S-Aminomethyldihydrolipoylprotein + CO2 in the cytosol. glycine:lipoylprotein oxidoreductase, encoded by Saro_1852 and Saro_1853.
- 3-Phospho-D-glycerate + NAD+ <=> 3-Phosphonooxypyruvate + NADH + H+ in the cytosol. 3-Phospho-D-glycerate:NAD+ 2-oxidoreductase, encoded by Saro_2680.
- O-Phospho-L-serine + 2-Oxoglutarate <=> 3-Phosphonooxypyruvate + L-glutamate in the cytosol. 3-Phosphoserine:2-oxoglutarate aminotransferase, encoded by Saro_2679.
- ATP + Homoserine => ADP + O-Phospho-L-homoserine in the cytosol. ATP:L-homoserine O-phosphotransferase, encoded by Saro_1086.
- O-Phospho-L-homoserine + H2O => Threonine + Orthophosphate in the cytosol. O-phospho-L-homoserine phosphate-lyase, encoded by Saro_0921.
- Threonine <=> Glycine + Acetaldehyde in the cytosol. L-threonine acetaldehyde-lyase, encoded by Saro_3267.
- Succinyl-CoA + Glycine => 5-Aminolevulinate + CoA + CO2 in the cytosol. succinyl-CoA:glycine C-succinyltransferase (decarboxylating), encoded by Saro_1797.
- Threonine => alpha-ketobutyrate + Ammonia in the cytosol. L-threonine ammonia-lyase, encoded by Saro_1100.